Cardiolipin Biosynthesis CL(20:4(5Z,8Z,11Z,14Z)/16:0/20:3(11Z,14Z,17Z)/22:5(4Z,7Z,10Z,13Z,16Z)) (SMP0681975)

Organism: Rattus norvegicus
Category: Metabolite Pathway / Metabolic

Description:
Cardiolipin (CL) is an important component of the inner mitochondrial membrane where it constitutes about 20% of the total lipid composition. It is essential for the optimal function of numerous enzymes that are involved in mitochondrial energy metabolism (Wikipedia). Cardiolipin biosynthesis occurs mainly in the mitochondria, but there also exists an alternative synthesis route for CDP-diacylglycerol that takes place in the endoplasmic reticulum. This second route may supplement this pathway. All membrane-localized enzymes are coloured dark green in the image. First, dihydroxyacetone phosphate (or glycerone phosphate) from glycolysis is used by the cytosolic enzyme glycerol-3-phosphate dehydrogenase [NAD(+)] to synthesize sn-glycerol 3-phosphate. Second, the mitochondrial outer membrane enzyme glycerol-3-phosphate acyltransferase esterifies an acyl-group to the sn-1 position of sn-glycerol 3-phosphate to form 1-acyl-sn-glycerol 3-phosphate (lysophosphatidic acid or LPA). Third, the enzyme 1-acyl-sn-glycerol-3-phosphate acyltransferase converts LPA into phosphatidic acid (PA or 1,2-diacyl-sn-glycerol 3-phosphate) by esterifying an acyl-group to the sn-2 position of the glycerol backbone. PA is then transferred to the inner mitochondrial membrane to continue cardiolipin synthesis. Fourth, magnesium-dependent phosphatidate cytidylyltransferase catalyzes the conversion of PA into CDP-diacylglycerol. Fifth, CDP-diacylglycerol--glycerol-3-phosphate 3-phosphatidyltransferase synthesizes phosphatidylglycerophosphate (PGP). Sixth, phosphatidylglycerophosphatase and protein-tyrosine phosphatase dephosphorylates PGP to form phosphatidylglycerol (PG). Last, cardiolipin synthase catalyzes the synthesis of cardiolipin by transferring a phosphatidyl group from a second CDP-diacylglycerol to PG. It requires a divalent metal cation cofactor.

References:
PMID 15057822, PMID 22673903, PMID 15489334, PMID 15632090